Lactobacillus fermentum strain SNUV175 (Tjmoutinho/Lactobacillus): Drug metabolism - cytochrome P450
Organism: Limosilactobacillus fermentum
3 reactions and 7 genes.
The model file names no subsystems; reactions are grouped by the subsystem or pathway that their identifiers have in BiGG, VMH, KEGG or MetaCyc, so a group may be only a fragment of its pathway.

1. 4-hydroxy-5-phenyltetrahydro-1,3-oxazin-2-one:NAD+ oxidoreductase, EC 1.1.1.1
   NAD + 4-Hydroxy-5-phenyltetrahydro-1,3-oxazin-2-one <-> NADH + H+ + 5-Phenyl-1,3-oxazinane-2,4-dione  (cytosol)
   Genes: 1613_._127_._peg_._1376 or 1613_._127_._peg_._1443 or 1613_._127_._peg_._2290 or 1613_._127_._peg_._32 or 1613_._127_._peg_._34 or 1613_._127_._peg_._768 or 1613_._127_._peg_._874

2. alcophosphamide:NAD+ oxidoreductase, EC 1.1.1.1
   NADH + H+ + Aldophosphamide <-> NAD + Alcophosphamide  (cytosol)
   Genes: 1613_._127_._peg_._1376 or 1613_._127_._peg_._1443 or 1613_._127_._peg_._2290 or 1613_._127_._peg_._32 or 1613_._127_._peg_._34 or 1613_._127_._peg_._768 or 1613_._127_._peg_._874

3. 2-phenyl-1,3-propanediol monocarbamate:NAD+ oxidoreductase, EC 1.1.1.1
   NAD + 2-Phenyl-1,3-propanediol monocarbamate <-> NADH + H+ + 3-Carbamoyl-2-phenylpropionaldehyde  (cytosol)
   Genes: 1613_._127_._peg_._1376 or 1613_._127_._peg_._1443 or 1613_._127_._peg_._2290 or 1613_._127_._peg_._32 or 1613_._127_._peg_._34 or 1613_._127_._peg_._768 or 1613_._127_._peg_._874

Genes: 1613_._127_._peg_._1376, 1613_._127_._peg_._1443, 1613_._127_._peg_._2290, 1613_._127_._peg_._32, 1613_._127_._peg_._34, 1613_._127_._peg_._768, 1613_._127_._peg_._874